AGORA2 Bacillus subtilis subsp natto BEST195: Purine catabolism
Organism: Bacillus subtilis subsp natto BEST195
11 reactions and 14 genes.

1. 5aizc decarboxylase (5AIZCDC), EC 4.1.1.21
   5-amino-1-(5-phospho-D-ribosyl)imidazole-4-carboxylate + proton -> 5-amino-1-(5-phospho-D-ribosyl)imidazole + Carbon dioxide  (cytosol)
   Genes: (BSNT_RS03655 and BSNT_RS03650) or BSNT_RS03655 or BSNT_RS03650

2. allantoinase (ALLTN), EC 3.5.2.5
   Allantoin + Water -> allantoate + proton  (cytosol)
   Genes: BSNT_RS16685

3. 5-Nucleotidase (IMP) (NTD11), EC 3.1.3.5, 3.1.3.99
   Water + IMP -> Inosine + hydrogenphosphate  (cytosol)
   Genes: BSNT_RS05220 or BSNT_RS04300

4. Purine-Nucleoside Phosphorylase (Inosine) (PUNP5), EC 2.4.2.1, 2.4.2.15
   Inosine + hydrogenphosphate <-> Hypoxanthine + alpha-D-Ribose 1-phosphate  (cytosol)
   Genes: BSNT_RS10965 or BSNT_RS12105 or BSNT_RS01105

5. Purine-Nucleoside Phosphorylase (Deoxyinosine) (PUNP6), EC 2.4.2.1, 2.4.2.4
   Deoxyinosine + hydrogenphosphate <-> 2-Deoxy-D-ribose 1-phosphate + Hypoxanthine  (cytosol)
   Genes: BSNT_RS01105 or BSNT_RS10965 or BSNT_RS12105

6. Purine-Nucleoside Phosphorylase (Deoxyadenosine) (PUNP2), EC 2.4.2.1
   2-deoxyadenosine + hydrogenphosphate <-> 2-Deoxy-D-ribose 1-phosphate + Adenine  (cytosol)
   Genes: BSNT_RS01105 or BSNT_RS12105 or BSNT_RS10965

7. Purine-Nucleoside Phosphorylase (Deoxyguanosine) (PUNP4), EC 2.4.2.1, 2.4.2.4
   Deoxyguanosine + hydrogenphosphate <-> 2-Deoxy-D-ribose 1-phosphate + Guanine  (cytosol)
   Genes: BSNT_RS01105 or BSNT_RS10965 or BSNT_RS12105

8. Guanine Deaminase (GUAD), EC 3.5.4.3
   Guanine + Water + proton -> Ammonium + Xanthine  (cytosol)
   Genes: BSNT_RS07420

9. xanthine phosphoribosyltransferase (XPPT), EC 2.4.2.22, 2.4.2.8
   5-Phospho-alpha-D-ribose 1-diphosphate + Xanthine -> Diphosphate + Xanthosine 5-phosphate  (cytosol)
   Genes: BSNT_RS00410 or BSNT_RS11295

10. Xanthine:NAD+ Oxidoreductase (r0502), EC 1.17.1.4
   Water + Nicotinamide adenine dinucleotide + Xanthine -> proton + Nicotinamide adenine dinucleotide - reduced + Urate  (cytosol)
   Genes: BSNT_RS16730 and BSNT_RS16720 and BSNT_RS16725

11. Purine-Nucleoside Phosphorylase (Guanosine) (PUNP3), EC 2.4.2.1, 2.4.2.15
   Guanosine + hydrogenphosphate <-> Guanine + alpha-D-Ribose 1-phosphate  (cytosol)
   Genes: BSNT_RS12105 or BSNT_RS10965 or BSNT_RS01105